One subsystem of L_lactis_310 (DriesClose/Validation-PaRMMoSaHN), a genome-scale metabolic model of an organism or community that the file does not name: 35 reactions and 6 genes.

1. Ethanol:NAD+ oxidoreductase, EC 1.1.1.1
   NAD + Ethanol ⇌ H+ + NADH + Acetaldehyde  (cytosol)
   Genes: MAHDIM_12250

2. Glycerol:NAD+ oxidoreductase, EC 1.1.1.1
   NAD + Glycerol ⇌ H+ + NADH + D-Glyceraldehyde  (cytosol)
   Genes: MAHDIM_01965 or MAHDIM_02315 or MAHDIM_10890 or MAHDIM_12250

3. Retinol:NAD+ oxidoreductase, EC 1.1.1.1
   NAD + Retinol ⇌ H+ + NADH + Retinal  (cytosol)
   Genes: MAHDIM_00735 or MAHDIM_12250

4. Tryptamine:oxygen oxidoreductase(deaminating)(flavin-containing), EC 1.4.3.4, 1.4.3.9
   H2O + O2 + Tryptamine → NH3 + H2O2 + Indoleacetaldehyde  (cytosol)
   Genes: MAHDIM_01715

5. Propane-1,3-diol:NAD+ 1-oxidoreductase, EC 1.1.1.1
   H+ + NADH + Propanal ⇌ NAD + Optal  (cytosol)
   Genes: MAHDIM_12250

6. Tyramine:oxygen oxidoreductase(deaminating)(flavin-containing), EC 1.4.3.4, 1.4.3.9
   H2O + O2 + Tyramine → NH3 + H2O2 + 4-Hydroxyphenylacetaldehyde  (cytosol)
   Genes: MAHDIM_01715

7. 4-Hydroxyphenylethanol:NAD+ oxidoreductase, EC 1.1.1.1
   NAD + Tyrosol ⇌ H+ + NADH + 4-Hydroxyphenylacetaldehyde  (cytosol)
   Genes: MAHDIM_12250

8. Aminoacetone:oxygen oxidoreductase(deaminating)(flavin-containing), EC 1.4.3.4, 1.4.3.9
   H2O + O2 + Aminoacetone → NH3 + H2O2 + 2-Oxopropanal  (cytosol)
   Genes: MAHDIM_01715

9. 4-[(1R)-2-Amino-1-hydroxyethyl]-1,2-benzenediol:oxygen oxidoreductase(deaminating)(flavin-containing), EC 1.4.3.4, 1.4.3.9
   H2O + O2 + Arterenol → NH3 + H2O2 + 3,4-Dihydroxymandelaldehyde  (cytosol)
   Genes: MAHDIM_01715

10. 3,4-Dihydroxyphenylethyleneglycol:NAD+ oxidoreductase, EC 1.1.1.1
   NAD + 3,4-Dihydroxyphenylethyleneglycol ⇌ H+ + NADH + 3,4-Dihydroxymandelaldehyde  (cytosol)
   Genes: MAHDIM_12250

11. Phenylethylalcohol:NAD+ oxidoreductase, EC 1.1.1.1
   NAD + 2-phenylethanol ⇌ H+ + NADH + alpha-Tolualdehyde  (cytosol)
   Genes: MAHDIM_12250

12. Phenethylamine:oxygen oxidoreductase (deaminating), EC 1.4.3.4, 1.4.3.9
   H2O + O2 + Phenethylamine → NH3 + H2O2 + alpha-Tolualdehyde  (cytosol)
   Genes: MAHDIM_01715

13. 5-Hydroxytryptamine:oxygen oxidoreductase(deaminating)(flavin-containing), EC 1.4.3.4, 1.4.3.9
   H2O + O2 + Serotonin → NH3 + H2O2 + 5-Hydroxyindoleacetaldehyde  (cytosol)
   Genes: MAHDIM_01715

14. 4-[(1R)-1-Hydroxy-2-(methylamino)ethyl]-1,2-benzenediol:oxygen oxidoreductase(deaminating)(flavin-containing), EC 1.4.3.4, 1.4.3.9
   H2O + O2 + L-Adrenaline → H2O2 + Methanamine + 3,4-Dihydroxymandelaldehyde  (cytosol)
   Genes: MAHDIM_01715

15. N-Acetylputrescine:oxygen oxidoreductase(deaminating)(flavin-containing), EC 1.4.3.4, 1.4.3.9
   H2O + O2 + N-Acetylputrescine → NH3 + H2O2 + N4-Acetylaminobutanal  (cytosol)
   Genes: MAHDIM_01715

16. 4-(2-Aminoethyl)-1,2-benzenediol:oxygen oxidoreductase(deaminating)(flavin-containing), EC 1.4.3.4, 1.4.3.9
   H2O + O2 + Dopamine → NH3 + H2O2 + Protocatechuatealdehyde  (cytosol)
   Genes: MAHDIM_01715

17. N-Methylhistamine:oxygen oxidoreductase (deaminating) (copper-containing), EC 1.4.3.4, 1.4.3.9
   H2O + O2 + 3-Methylhistamine → NH3 + H2O2 + Methylimidazoleacetaldehyde  (cytosol)
   Genes: MAHDIM_01715

18. rxn03282, EC 1.1.1.1
   NAD + 5beta-Cholestane-3alpha,7alpha,26-triol ⇌ H+ + NADH + 3alpha,7alpha-Dihydroxy-5beta-cholestan-26-al  (cytosol)
   Genes: MAHDIM_12250

19. 3-Methoxytyramine:oxygen oxidoreductase (deaminating) (copper-containing), EC 1.4.3.4, 1.4.3.9
   H2O + O2 + 3-Methoxytyramine → NH3 + H2O2 + 3-Methoxy-4-hydroxyphenylacetaldehyde  (cytosol)
   Genes: MAHDIM_01715

20. L-Normetanephrine:oxygen oxidoreductase (deaminating) (copper-containing), EC 1.4.3.4, 1.4.3.9
   H2O + O2 + L-Normetanephrine → NH3 + H2O2 + 3-Methoxy-4-hydroxyphenylglycolaldehyde  (cytosol)
   Genes: MAHDIM_01715

21. L-Metanephrine:oxygen oxidoreductase (deaminating) (flavin-containing), EC 1.4.3.4, 1.4.3.9
   H2O + O2 + L-Metanephrine → H2O2 + Methanamine + 3-Methoxy-4-hydroxyphenylglycolaldehyde  (cytosol)
   Genes: MAHDIM_01715

22. 3-Hydroxykynurenamine:oxygen oxidoreductase(deaminating)(flavin-containing), EC 1.4.3.4, 1.4.3.9
   O2 + 3-Hydroxykynurenamine → NH3 + H2O2 + Quinoline-4,8-diol  (cytosol)
   Genes: MAHDIM_01715

23. 5-Hydroxykynurenamine:oxygen oxidoreductase(deaminating)(flavin-containing), EC 1.4.3.4, 1.4.3.9
   O2 + 5-Hydroxykynurenamine → NH3 + H2O2 + Quinoline-4,6-diol  (cytosol)
   Genes: MAHDIM_01715

24. 3-Methylbutanol:NAD(P) oxidoreductase, EC 1.1.1.1
   NAD + Isoamyl alcohol ⇌ H+ + NADH + 3-Methylbutanal  (cytosol)
   Genes: MAHDIM_12250

25. 1-hydroxymethylnaphthalene:NAD+ oxidoreductase, EC 1.1.1.1
   NAD + 1-Naphthalenemethanol ⇌ H+ + NADH + 1-Naphthaldehyde  (cytosol)
   Genes: MAHDIM_12250

26. (2-naphthyl)methanol:NAD+ oxidoreductase, EC 1.1.1.1
   NAD + (2-Naphthyl)methanol ⇌ H+ + NADH + 2-Naphthaldehyde  (cytosol)
   Genes: MAHDIM_12250

27. Trichloroethanol:NAD+ oxidoreductase, EC 1.1.1.1
   H+ + NADH + Chloral hydrate → H2O + NAD + Trichloroethanol  (cytosol)
   Genes: MAHDIM_12250

28. alcophosphamide:NAD+ oxidoreductase, EC 1.1.1.1
   H+ + NADH + Aldophosphamide ⇌ NAD + Alcophosphamide  (cytosol)
   Genes: MAHDIM_12250

29. 2-phenyl-1,3-propanediol monocarbamate:NAD+ oxidoreductase, EC 1.1.1.1
   NAD + 2-Phenyl-1,3-propanediol monocarbamate ⇌ H+ + NADH + 3-Carbamoyl-2-phenylpropionaldehyde  (cytosol)
   Genes: MAHDIM_12250

30. 4-hydroxy-5-phenyltetrahydro-1,3-oxazin-2-one:NAD+ oxidoreductase, EC 1.1.1.1
   NAD + 4-Hydroxy-5-phenyltetrahydro-1,3-oxazin-2-one ⇌ H+ + NADH + 5-Phenyl-1,3-oxazinane-2,4-dione  (cytosol)
   Genes: MAHDIM_12250

31. didemethylcitalopram:oxygen oxidoreductase(deaminating)(flavin-containing), EC 1.4.3.4, 1.4.3.9
   H2O + O2 + Didemethylcitalopram → NH3 + H2O2 + Citalopram aldehyde  (cytosol)
   Genes: MAHDIM_01715

32. Citalopram:oxygen oxidoreductase(deaminating)(flavin-containing), EC 1.4.3.4, 1.4.3.9
   H2O + O2 + Citalopram → H2O2 + Citalopram aldehyde + (CH3)2NH  (cytosol)
   Genes: MAHDIM_01715

33. Demethylcitalopram:oxygen oxidoreductase(deaminating)(flavin-containing), EC 1.4.3.4, 1.4.3.9
   H2O + O2 + Demethylcitalopram → H2O2 + Methanamine + Citalopram aldehyde  (cytosol)
   Genes: MAHDIM_01715

34. trans-3-Chloro-2-propene-1-ol:NAD+ oxidoreductase, EC 1.1.1.1
   NAD + trans-3-Chloro-2-propene-1-ol ⇌ H+ + NADH + 3-Chloroallyl aldehyde  (cytosol)
   Genes: MAHDIM_12250

35. cis-3-Chloro-2-propene-1-ol:NAD+ oxidoreductase, EC 1.1.1.1
   NAD + cis-3-Chloro-2-propene-1-ol ⇌ H+ + NADH + cis-3-Chloroallyl aldehyde  (cytosol)
   Genes: MAHDIM_12250

Genes: MAHDIM_12250, MAHDIM_01965, MAHDIM_02315, MAHDIM_10890, MAHDIM_00735, MAHDIM_01715

Subsystem: salidroside biosynthesis